filtered-Reactions.tbl (DriesClose/Validation-PaRMMoSaHN): mycolate biosynthesis
Organism: an organism or community that the file does not name
51 reactions and 7 genes.

- H+ + NADH + But-2-enoyl-[acyl-carrier protein] => NAD + Butyryl-ACP in the cytosol. Butyryl-[acyl-carrier protein]:malonyl-CoA C-acyltransferase(decarboxylating, oxoacyl- and enoyl-reducing) (EC 1.3.1.9), encoded by HFBJIN_10850 or HFBJIN_10905. KEGG R04429; MetaNetX MNXR108883.
- H+ + Butyryl-ACP + Malonyl-acyl-carrierprotein- => CO2 + 3-Oxohexanoyl-[acp] + ACP in the cytosol. butyryl-[acyl-carrier protein]:malonyl-[acyl-carrier-protein] C-acyltransferase (decarboxylating) (EC 2.3.1.179, 2.3.1.41), encoded by HFBJIN_05810 or HFBJIN_05830 or HFBJIN_10905 or HFBJIN_20365. KEGG R04952; MetaNetX MNXR109245.
- NADP + D-3-Hydroxyhexanoyl-[acp] <=> H+ + NADPH + 3-Oxohexanoyl-[acp] in the cytosol. (3R)-3-Hydroxyhexanoyl-[acyl-carrier-protein]:NADP+ oxidoreductase (EC 2.3.1.86), encoded by HFBJIN_10905. KEGG R04953; MetaNetX MNXR94952.
- Acetyl-CoA + ACP <=> CoA + Acetyl-ACP in the cytosol. acetyl-CoA:[acyl-carrier-protein] S-acetyltransferase (EC 2.3.1.180), encoded by HFBJIN_05810 or HFBJIN_10905. KEGG R01624; MetaNetX MNXR95376.
- H+ + Malonyl-acyl-carrierprotein- + Acetyl-ACP => CO2 + Acetoacetyl-ACP + ACP in the cytosol. Acyl-[acyl-carrier-protein]:malonyl-[acyl-carrier-protein] C-acyltransferase (decarboxylating) (EC 2.3.1.179, 2.3.1.41), encoded by HFBJIN_05810 or HFBJIN_05830 or HFBJIN_10905 or HFBJIN_20365. KEGG R04355; MetaNetX MNXR100912.
- NADP + (R)-3-Hydroxybutanoyl-[acyl-carrier protein] <=> H+ + NADPH + Acetoacetyl-ACP in the cytosol. (3R)-3-Hydroxybutanoyl-[acyl-carrier protein]:NADP+ oxidoreductase (EC 2.3.1.86), encoded by HFBJIN_10905. KEGG R04533; MetaNetX MNXR94951.
- Malonyl-CoA + ACP => CoA + Malonyl-acyl-carrierprotein- in the cytosol. Malonyl-CoA:[acyl-carrier-protein] S-malonyltransferase (EC 2.3.1.86), encoded by HFBJIN_10905. KEGG R01626; MetaNetX MNXR101421.
- H+ + Octanoyl-ACP + Malonyl-acyl-carrierprotein- => CO2 + 3-oxodecanoyl-acp + ACP in the cytosol. Octanoyl-[acyl-carrier protein]:malonyl-[acyl-carrier-protein] C-acyltransferase (decarboxylating) (EC 2.3.1.179, 2.3.1.41), encoded by HFBJIN_05810 or HFBJIN_05830 or HFBJIN_10905 or HFBJIN_20365. KEGG R04960; MetaNetX MNXR109251.
- H+ + NADPH + 3-oxodecanoyl-acp => NADP + (R)-3-Hydroxydecanoyl-[acyl-carrier protein] in the cytosol. (3R)-3-Hydroxydecanoyl-[acyl-carrier-protein]:NADP+ oxidoreductase (EC 2.3.1.86), encoded by HFBJIN_10905. KEGG R04534; MetaNetX MNXR94941.
- (R)-3-Hydroxydecanoyl-[acyl-carrier protein] <=> H2O + (2E)-Decenoyl-[acp] in the cytosol. (3R)-3-Hydroxybutanoyl-[acyl-carrier-protein] hydro-lyase (EC 2.3.1.86), encoded by HFBJIN_10905. KEGG R04535; MetaNetX MNXR94876.
- H+ + NADH + (2E)-Decenoyl-[acp] => NAD + Decanoyl-ACP in the cytosol. Decanoyl-[acyl-carrier protein]:malonyl-CoA C-acyltransferase(decarboxylating, oxoacyl- and enoyl-reducing) (EC 1.3.1.9), encoded by HFBJIN_10850 or HFBJIN_10905. KEGG R04961; MetaNetX MNXR109252.
- H+ + Decanoyl-ACP + Malonyl-acyl-carrierprotein- => CO2 + 3-oxododecanoyl-acp + ACP in the cytosol. Decanoyl-[acyl-carrier protein]:malonyl-[acyl-carrier-protein] C-acyltransferase (decarboxylating) (EC 2.3.1.179, 2.3.1.41), encoded by HFBJIN_05810 or HFBJIN_05830 or HFBJIN_10905 or HFBJIN_20365. KEGG R04963; MetaNetX MNXR109254.
- NADP + D-3-Hydroxydodecanoyl-[acp] <=> H+ + NADPH + 3-oxododecanoyl-acp in the cytosol. (3R)-3-Hydroxydodecanoyl-[acyl-carrier-protein]:NADP+ oxidoreductase (EC 2.3.1.86), encoded by HFBJIN_10905. KEGG R04964; MetaNetX MNXR94942.
- H+ + Myristoyl-ACP + Malonyl-acyl-carrierprotein- => CO2 + 3-oxohexadecanoyl-acp + ACP in the cytosol. Tetradecanoyl-[acyl-carrier protein]:malonyl-[acyl-carrier-protein] C-acyltransferase (decarboxylating) (EC 2.3.1.179, 2.3.1.41), encoded by HFBJIN_05810 or HFBJIN_05830 or HFBJIN_10905 or HFBJIN_20365. KEGG R04968; MetaNetX MNXR109257.
- NADP + R-3-hydroxypalmitoyl-acyl-carrierprotein- <=> H+ + NADPH + 3-oxohexadecanoyl-acp in the cytosol. (3R)-3-Hydroxypalmitoyl-[acyl-carrier-protein]:NADP+ oxidoreductase (EC 2.3.1.86), encoded by HFBJIN_10905. KEGG R04543; MetaNetX MNXR94946.
- H+ + Dodecanoyl-ACP + Malonyl-acyl-carrierprotein- => CO2 + 3-oxotetradecanoyl-acp + ACP in the cytosol. dodecanoyl-[acyl-carrier-protein]:malonyl-[acyl-carrier-protein] C-acyltransferase (decarboxylating) (EC 2.3.1.179, 2.3.1.41), encoded by HFBJIN_05810 or HFBJIN_05830 or HFBJIN_10905 or HFBJIN_20365. KEGG R04726; MetaNetX MNXR109082.
- NADP + HMA <=> H+ + NADPH + 3-oxotetradecanoyl-acp in the cytosol. (3R)-3-Hydroxytetradecanoyl-[acyl-carrier-protein]:NADP+ oxidoreductase (EC 2.3.1.86), encoded by HFBJIN_10905. KEGG R04566; MetaNetX MNXR94944.
- H+ + Hexanoyl-ACP + Malonyl-acyl-carrierprotein- => CO2 + 3-oxooctanoyl-acp + ACP in the cytosol. hexanoyl-[acyl-carrier protein]:malonyl-[acyl-carrier-protein] C-acyltransferase (decarboxylating) (EC 2.3.1.179, 2.3.1.41), encoded by HFBJIN_05810 or HFBJIN_05830 or HFBJIN_10905 or HFBJIN_20365. KEGG R04957; MetaNetX MNXR109248.
- NADP + (R)-3-Hydroxyoctanoyl-[acyl-carrier protein] <=> H+ + NADPH + 3-oxooctanoyl-acp in the cytosol. (3R)-3-Hydroxyoctanoyl-[acyl-carrier-protein]:NADP+ oxidoreductase (EC 2.3.1.86), encoded by HFBJIN_10905. KEGG R04536; MetaNetX MNXR94953.
- H+ + Malonyl-acyl-carrierprotein- + cis-dec-3-enoyl-[acyl-carrier protein] => CO2 + ACP + 3-oxo-cis-dodec-5-enoyl-[acyl-carrier protein] in the cytosol. 3-oxoacyl-[acyl-carrier-protein] synthase (n-C12:1) (EC 2.3.1.179, 2.3.1.41), encoded by HFBJIN_05830 or HFBJIN_20365.
- H+ + Malonyl-acyl-carrierprotein- + cis-dodec-5-enoyl-[acyl-carrier protein] => CO2 + ACP + 3-oxo-cis-myristol-7-eoyl-[acyl-carrier protein] in the cytosol. 3-oxoacyl-[acyl-carrier-protein] synthase (n-C14:1) (EC 2.3.1.179, 2.3.1.41), encoded by HFBJIN_05830 or HFBJIN_20365.
- H+ + Malonyl-acyl-carrierprotein- + Tetradecenoyl-ACP => CO2 + ACP + 3-oxo-cis-palm-9-eoyl-[acyl-carrier protein] in the cytosol. 3-oxoacyl-[acyl-carrier-protein] synthase (n-C16:1) (EC 2.3.1.179, 2.3.1.41), encoded by HFBJIN_05830 or HFBJIN_20365.
- H+ + Malonyl-acyl-carrierprotein- + Palmitoyl-ACP => CO2 + ACP + 3-Oxooctadecanoyl-[acyl-carrier protein] in the cytosol. 3-oxoacyl-[acyl-carrier-protein] synthase (n-C18:0) (EC 2.3.1.179, 2.3.1.41), encoded by HFBJIN_05830 or HFBJIN_20365.
- H+ + Malonyl-acyl-carrierprotein- + Hexadecenoyl-ACP => CO2 + ACP + 3-oxo-cis-vacc-11-enoyl-[acyl-carrier protein] in the cytosol. 3-oxoacyl-[acyl-carrier-protein] synthase (n-C18:1) (EC 2.3.1.179, 2.3.1.41), encoded by HFBJIN_05830 or HFBJIN_20365.
- 12 H+ + 8 NADPH + 4 Malonyl-acyl-carrierprotein- + Iso-C6:0 ACP => 4 H2O + 4 CO2 + 8 NADP + 4 ACP + Iso-C14:0 ACP in the cytosol. b-ketoacyl synthetase (Iso-C14:0) (EC 2.3.1.179, 2.3.1.41), encoded by HFBJIN_05830 or HFBJIN_20365.
- 12 H+ + 8 NADPH + 4 Malonyl-acyl-carrierprotein- + Iso-C7:0 ACP => 4 H2O + 4 CO2 + 8 NADP + 4 ACP + iso-C15:0 ACP in the cytosol. b-ketoacyl synthetase (Iso-C15:0) (EC 2.3.1.179, 2.3.1.41), encoded by HFBJIN_05830 or HFBJIN_20365.
- 15 H+ + 10 NADPH + 5 Malonyl-acyl-carrierprotein- + Fatty Acid (n-C5:0 ACP) => 5 H2O + 5 CO2 + 10 NADP + 5 ACP + pentadecanoyl-ACP (n-C15:0ACP) in the cytosol. b-ketoacyl synthetase (C15:0) (EC 2.3.1.179, 2.3.1.41), encoded by HFBJIN_05830 or HFBJIN_20365.
- 15 H+ + 10 NADPH + 5 Malonyl-acyl-carrierprotein- + Iso-C6:0 ACP => 5 H2O + 5 CO2 + 10 NADP + 5 ACP + Iso-C16:0 ACP in the cytosol. b-ketoacyl synthetase (Iso-C16:0) (EC 2.3.1.179, 2.3.1.41), encoded by HFBJIN_05830 or HFBJIN_20365.
- 18 H+ + 12 NADPH + 6 Malonyl-acyl-carrierprotein- + Fatty Acid (n-C5:0 ACP) => 6 H2O + 6 CO2 + 12 NADP + 6 ACP + heptadecanoyl-ACP (n-C17:0ACP) in the cytosol. b-ketoacyl synthetase (C17:0) (EC 2.3.1.179, 2.3.1.41), encoded by HFBJIN_05830 or HFBJIN_20365.
- H+ + Malonyl-acyl-carrierprotein- => CO2 + Acetyl-ACP in the cytosol. MALONYL-ACPDECARBOX-RXN (EC 2.3.1.179, 2.3.1.41), encoded by HFBJIN_05830 or HFBJIN_20365.
- H+ + NADH + (2E)-Dodecenoyl-[acp] => NAD + Dodecanoyl-ACP in the cytosol. Dodecanoyl-[acyl-carrier protein]:malonyl-CoA C-acyltransferase(decarboxylating, oxoacyl- and enoyl-reducing) (EC 1.3.1.9), encoded by HFBJIN_10850 or HFBJIN_10905. KEGG R04724; MetaNetX MNXR109080.
- D-3-Hydroxyhexanoyl-[acp] <=> H2O + (2E)-Hexenoyl-[acp] in the cytosol. (3R)-3-Hydroxybutanoyl-[acyl-carrier-protein] hydro-lyase (EC 2.3.1.86), encoded by HFBJIN_10905. KEGG R04954; MetaNetX MNXR94887.
- H+ + NADH + (2E)-Hexenoyl-[acp] => NAD + Hexanoyl-ACP in the cytosol. Hexanoyl-[acyl-carrier protein]:malonyl-CoA C-acyltransferase(decarboxylating, oxoacyl- and enoyl-reducing) (EC 1.3.1.9), encoded by HFBJIN_10850 or HFBJIN_10905. KEGG R04955; MetaNetX MNXR109246.
- R-3-hydroxypalmitoyl-acyl-carrierprotein- <=> H2O + (2E)-Hexadecenoyl-[acp] in the cytosol. (3R)-3-Hydroxypalmitoyl-[acyl-carrier-protein] hydro-lyase (EC 2.3.1.86), encoded by HFBJIN_10905. KEGG R04544; MetaNetX MNXR94881.
- H+ + NADH + (2E)-Hexadecenoyl-[acp] => NAD + hexadecanoyl-acp in the cytosol. Hexadecanoyl-[acyl-carrier protein]:malonyl-CoA C-acyltransferase(decarboxylating, oxoacyl- and enoyl-reducing) (EC 1.3.1.9), encoded by HFBJIN_10850 or HFBJIN_10905. KEGG R04969; MetaNetX MNXR109258.
- H+ + NADH + (2E)-Hexadecenoyl-[acp] => NAD + Palmitoyl-ACP in the cytosol. trans hexadecenoyl-[acp] reductase (EC 1.3.1.9), encoded by HFBJIN_10850.
- (R)-3-Hydroxyoctanoyl-[acyl-carrier protein] => H2O + (2E)-Octenoyl-[acp] in the cytosol. (3R)-3-Hydroxybutanoyl-[acyl-carrier-protein] hydro-lyase (EC 2.3.1.86), encoded by HFBJIN_10905. KEGG R04537; MetaNetX MNXR94888.
- H+ + NADH + (2E)-Octenoyl-[acp] => NAD + Octanoyl-ACP in the cytosol. Octanoyl-[acyl-carrier protein]:malonyl-CoA C-acyltransferase(decarboxylating, oxoacyl- and enoyl-reducing) (EC 1.3.1.9), encoded by HFBJIN_10850 or HFBJIN_10905. KEGG R04958; MetaNetX MNXR109249.
- HMA <=> H2O + (2E)-Tetradecenoyl-[acp] in the cytosol. (3R)-3-Hydroxypalmitoyl-[acyl-carrier-protein] hydro-lyase (EC 2.3.1.86), encoded by HFBJIN_10905. KEGG R04568; MetaNetX MNXR94879.
- H+ + NADH + (2E)-Tetradecenoyl-[acp] => NAD + Myristoyl-ACP in the cytosol. Tetradecanoyl-[acyl-carrier protein]:malonyl-CoA C-acyltransferase(decarboxylating, oxoacyl- and enoyl-reducing) (EC 1.3.1.9), encoded by HFBJIN_10850 or HFBJIN_10905. KEGG R04966; MetaNetX MNXR109255.
- H+ + NADH + trans-2,3-Dehydroacyl-[acyl-carrier protein] => NAD + Acyl-[acyl-carrier protein] in the cytosol. acyl-[acyl-carrier-protein]:NAD+ oxidoreductase (EC 1.3.1.9), encoded by HFBJIN_10850. KEGG R01403; MetaNetX MNXR106970.
- S-Adenosyl-L-methionine + Phospholipid olefinic fatty acid => H+ + S-Adenosyl-homocysteine + Phospholipid cyclopropane fatty acid in the cytosol. S-Adenosyl-L-methionine:unsaturated-phospholipid methyltransferase (cyclizing) (EC 2.1.1.79), encoded by HFBJIN_20955 or HFBJIN_25540. KEGG R03411; MetaNetX MNXR108154.
- H+ + NADH + (2E)-Octadecenoyl-[acp] => NAD + Stearoyl-[acyl-carrier protein] in the cytosol. rxn07579 (EC 1.3.1.9), encoded by HFBJIN_10850. KEGG R07765; MetaNetX MNXR111353.
- 2 S-Adenosyl-L-methionine + phosphatidylethanolamine dihexadec-9enoyl => 3 H+ + 2 S-Adenosyl-homocysteine + cyclopropane phosphatidylethanolamine dihexadec-9,10-cyclo-anoyl in the cytosol. cyclopropane fatty acid synthase (Phosphatidylethanolamine, n-C16:0) (EC 2.1.1.79), encoded by HFBJIN_20955 or HFBJIN_25540.
- 2 S-Adenosyl-L-methionine + Phosphatidylglycerol dihexadec-9-enoyl => 2 H+ + 2 S-Adenosyl-homocysteine + cyclopropane phosphatidylglycerol dihexadec-9,10-cyclo-anoyl in the cytosol. cyclopropane fatty acid synthase (Phosphatidylglycerol, n-C16:0) (EC 2.1.1.79), encoded by HFBJIN_20955 or HFBJIN_25540.
- 2 S-Adenosyl-L-methionine + phosphatidylethanolamine dioctadec-11-enoyl => 3 H+ + 2 S-Adenosyl-homocysteine + cyclopropane phosphatidylethanolamine dioctadec-11,12-cyclo-anoyl in the cytosol. cyclopropane fatty acid synthase (Phosphatidylethanolamine, n-C18:0) (EC 2.1.1.79), encoded by HFBJIN_20955 or HFBJIN_25540.
- 2 S-Adenosyl-L-methionine + Phosphatidylglycerol dioctadec-11-enoyl => 2 H+ + 2 S-Adenosyl-homocysteine + cyclopropane phosphatidylglycerol dioctadec-11,12-cyclo-anoyl in the cytosol. cyclopropane fatty acid synthase (Phosphatidylglycerol, n-C18:0) (EC 2.1.1.79), encoded by HFBJIN_20955 or HFBJIN_25540.
- H+ + NADH + trans-3-cis-5-dodecenoyl-[acyl-carrier protein] <=> NAD + cis-dodec-5-enoyl-[acyl-carrier protein] in the cytosol. enoyl-[acyl-carrier-protein] reductase (NADH) (n-C12:1) (EC 1.3.1.9), encoded by HFBJIN_10850.
- H+ + NADH + trans-3-cis-7-myristoleoyl-[acyl-carrier protein] <=> NAD + Tetradecenoyl-ACP in the cytosol. enoyl-[acyl-carrier-protein] reductase (NADH) (n-C14:1) (EC 1.3.1.9), encoded by HFBJIN_10850.
- H+ + NADH + trans-3-cis-9-palmitoleoyl-[acyl-carrier protein] <=> NAD + Hexadecenoyl-ACP in the cytosol. enoyl-[acyl-carrier-protein] reductase (NADH) (n-C16:1) (EC 1.3.1.9), encoded by HFBJIN_10850.
- H+ + NADH + trans-3-cis-11-vacceoyl-[acyl-carrier protein] <=> NAD + Octadecenoyl-ACP in the cytosol. enoyl-[acyl-carrier-protein] reductase (NADH) (n-C18:1) (EC 1.3.1.9), encoded by HFBJIN_10850.

Genes: HFBJIN_10850, HFBJIN_10905, HFBJIN_05810, HFBJIN_05830, HFBJIN_20365, HFBJIN_20955, HFBJIN_25540